Transport, Inner Membrane in an organism or community that the file does not name (part 1 of 2)
Subsystem of SRR9274778.asm1 (Gibbons-Lab/2021_microbiome_course_data), a genome-scale metabolic model of an organism or community that the file does not name. It holds 191 reactions and 72 genes.
The model file names no subsystems; reactions are grouped by the subsystem or pathway that their identifiers have in BiGG, VMH, KEGG or MetaCyc, so a group may be only a fragment of its pathway.

1. 1,2 diacylglycerol transport via flipping (periplasm to cytoplasm, n-C12:0)
   1,2-Diacyl-sn-glycerol (didodecanoyl, n-C12:0) [periplasm] => 1,2-Diacyl-sn-glycerol (didodecanoyl, n-C12:0) [cytosol]
   MetaNetX MNXR94675

2. 1,2 diacylglycerol transport via flipping (periplasm to cytoplasm, n-C14:0)
   1,2-Diacyl-sn-glycerol (ditetradecanoyl, n-C14:0) [periplasm] => 1,2-Diacyl-sn-glycerol (ditetradecanoyl, n-C14:0) [cytosol]
   MetaNetX MNXR94676

3. 1,2 diacylglycerol transport via flipping (periplasm to cytoplasm, n-C14:1)
   1,2-Diacyl-sn-glycerol (ditetradec-7-enoyl, n-C14:1) [periplasm] => 1,2-Diacyl-sn-glycerol (ditetradec-7-enoyl, n-C14:1) [cytosol]
   MetaNetX MNXR94677

4. 1,2 diacylglycerol transport via flipping (periplasm to cytoplasm, n-C16:0)
   1,2-Diacyl-sn-glycerol (dihexadecanoyl, n-C16:0) [periplasm] => 1,2-Diacyl-sn-glycerol (dihexadecanoyl, n-C16:0) [cytosol]
   MetaNetX MNXR94678

5. 1,2 diacylglycerol transport via flipping (periplasm to cytoplasm, n-C16:1)
   1,2-Diacyl-sn-glycerol (dihexadec-9-enoyl, n-C16:1) [periplasm] => 1,2-Diacyl-sn-glycerol (dihexadec-9-enoyl, n-C16:1) [cytosol]
   MetaNetX MNXR94679

6. 1,2 diacylglycerol transport via flipping (periplasm to cytoplasm, n-C18:0)
   1,2-Diacyl-sn-glycerol (dioctadecanoyl, n-C18:0) [periplasm] => 1,2-Diacyl-sn-glycerol (dioctadecanoyl, n-C18:0) [cytosol]
   MetaNetX MNXR94680

7. 1,2 diacylglycerol transport via flipping (periplasm to cytoplasm, n-C18:1)
   1,2-Diacyl-sn-glycerol (dioctadec-11-enoyl, n-C18:1) [periplasm] => 1,2-Diacyl-sn-glycerol (dioctadec-11-enoyl, n-C18:1) [cytosol]
   MetaNetX MNXR94681

8. 2 5 diketo D gluconate transport via proton symport  reversible  periplasm
   2,5-diketo-D-gluconate [periplasm] + H+ [periplasm] => 2,5-diketo-D-gluconate [cytosol] + H+ [cytosol]

9. 2-Acyl-sn-glycero-3-phosphatidate (n-C14:1) transporter via facilitated diffusion (periplasm)
   2-tetradec-7-enoyl-sn-glycerol 3-phosphate [periplasm] => 2-tetradec-7-enoyl-sn-glycerol 3-phosphate [cytosol]
   MetaNetX MNXR94745

10. 2-Acyl-sn-glycero-3-phosphoethanolamine (n-C12:0) transporter via facilitated diffusion (periplasm)
   2-Acyl-sn-glycero-3-phosphoethanolamine (n-C12:0) [periplasm] => 2-Acyl-sn-glycero-3-phosphoethanolamine (n-C12:0) [cytosol]
   MetaNetX MNXR94750

11. 2-Acyl-sn-glycero-3-phosphoethanolamine (n-C14:0) transporter via facilitated diffusion (periplasm)
   2-Acyl-sn-glycero-3-phosphoethanolamine (n-C14:0) [periplasm] => 2-Acyl-sn-glycero-3-phosphoethanolamine (n-C14:0) [cytosol]
   MetaNetX MNXR94751

12. 2-Acyl-sn-glycero-3-phosphoethanolamine (n-C14:1) transporter via facilitated diffusion (periplasm)
   2-Acyl-sn-glycero-3-phosphoethanolamine (n-C14:1) [periplasm] => 2-Acyl-sn-glycero-3-phosphoethanolamine (n-C14:1) [cytosol]
   MetaNetX MNXR94752

13. 2-Acyl-sn-glycero-3-phosphoethanolamine (n-C16:0) transporter via facilitated diffusion (periplasm)
   2-Acyl-sn-glycero-3-phosphoethanolamine (n-C16:0) [periplasm] => 2-Acyl-sn-glycero-3-phosphoethanolamine (n-C16:0) [cytosol]
   MetaNetX MNXR94753

14. 2-Acyl-sn-glycero-3-phosphoethanolamine (n-C16:1) transporter via facilitated diffusion (periplasm)
   2-Acyl-sn-glycero-3-phosphoethanolamine (n-C16:1) [periplasm] => 2-Acyl-sn-glycero-3-phosphoethanolamine (n-C16:1) [cytosol]
   MetaNetX MNXR94754

15. 2-Acyl-sn-glycero-3-phosphoethanolamine (n-C18:0) transporter via facilitated diffusion (periplasm)
   2-Acyl-sn-glycero-3-phosphoethanolamine (n-C18:0) [periplasm] => 2-Acyl-sn-glycero-3-phosphoethanolamine (n-C18:0) [cytosol]
   MetaNetX MNXR94755

16. 2-Acyl-sn-glycero-3-phosphoethanolamine (n-C18:1) transporter via facilitated diffusion (periplasm)
   2-Acyl-sn-glycero-3-phosphoethanolamine (n-C18:1) [periplasm] => 2-Acyl-sn-glycero-3-phosphoethanolamine (n-C18:1) [cytosol]
   MetaNetX MNXR94756

17. Na+/Isovalerate symport (periplasm)
   3-Methylbutanoic acid [periplasm] + Sodium [periplasm] => 3-Methylbutanoic acid [cytosol] + Sodium [cytosol]
   MetaNetX MNXR94917

18. 4-hydroxybenzoate transport out via antiporter
   4-Hydroxybenzoate [cytosol] + H+ [periplasm] => 4-Hydroxybenzoate [periplasm] + H+ [cytosol]
   Genes: k141_108_57

19. Acetaldehyde reversible transport (periplasm)
   Acetaldehyde [periplasm] <=> Acetaldehyde [cytosol]
   Genes: none (spontaneous)
   MetaNetX MNXR95212

20. N-Acetyl-D-glucosamine transport via PEP:Pyr PTS  (periplasm)
   N-Acetyl-D-glucosamine [periplasm] + Phosphoenolpyruvate [cytosol] => N-Acetyl-D-glucosamine 6-phosphate [cytosol] + Pyruvate [cytosol]
   Genes: k141_186_54
   MetaNetX MNXR95253

21. Na+/Acetate symport (periplasm)
   Acetate [periplasm] + Sodium [periplasm] => Acetate [cytosol] + Sodium [cytosol]
   MetaNetX MNXR95430

22. Adenine transport via proton symport (reversible) (periplasm)
   Adenine [periplasm] + H+ [periplasm] => Adenine [cytosol] + H+ [cytosol]
   Genes: k141_144_68
   Rhea 28719, 28720; MetaNetX MNXR95446

23. Adenosine transport in via proton symport (periplasm)
   Adenosine [periplasm] + H+ [periplasm] => Adenosine [cytosol] + H+ [cytosol]
   Genes: k141_217_22
   Rhea 29987, 29988; MetaNetX MNXR95461

24. AEP transport via ABC system periplasm
   2-Aminoethylphosphonate [periplasm] + ATP [cytosol] + H2O [cytosol] => 2-Aminoethylphosphonate [cytosol] + ADP [cytosol] + H+ [cytosol] + Phosphate [cytosol]
   Genes: k141_79_159
   Rhea 32775, 32776; MetaNetX MNXR95498

25. Ampicilin transport  periplasm
   Ampicillin [periplasm] => Ampicillin [cytosol]

26. L-arabinose transport via ABC system (periplasm), EC 3.6.3.17
   L-Arabinose [periplasm] + ATP [cytosol] + H2O [cytosol] => ADP [cytosol] + L-Arabinose [cytosol] + H+ [cytosol] + Phosphate [cytosol]
   Genes: k141_147_134
   MetaNetX MNXR95935

27. L-arabinose transport via proton symport (periplasm)
   L-Arabinose [periplasm] + H+ [periplasm] => L-Arabinose [cytosol] + H+ [cytosol]
   Genes: k141_21_47
   MetaNetX MNXR95936

28. Arginine/agmatine antiport (periplasm)
   Agmatine [cytosol] + L-Arginine [periplasm] <=> Agmatine [periplasm] + L-Arginine [cytosol]
   Rhea 29651, 29652; MetaNetX MNXR95938

29. L-arginine transport via ABC system (periplasm), EC 3.6.3.21
   L-Arginine [periplasm] + ATP [cytosol] + H2O [cytosol] => ADP [cytosol] + L-Arginine [cytosol] + H+ [cytosol] + Phosphate [cytosol]
   Genes: k141_147_12 or k141_217_26 or k141_79_159
   Rhea 29879, 29880; MetaNetX MNXR95952

30. Arsenate reversible transport via symport (periplasm)
   Arsenate [periplasm] + H+ [periplasm] => Arsenate [cytosol] + H+ [cytosol]
   Genes: k141_194_92
   MetaNetX MNXR96074

31. L-aspartate transport via ABC system (periplasm), EC 3.6.3.21
   L-Aspartate [periplasm] + ATP [cytosol] + H2O [cytosol] => ADP [cytosol] + L-Aspartate [cytosol] + H+ [cytosol] + Phosphate [cytosol]
   Genes: k141_147_12 or k141_27_102 or k141_79_159
   Rhea 29039, 29040; MetaNetX MNXR96103

32. L-aspartate uptake via facillitated diffusion
   L-Aspartate [periplasm] <=> L-Aspartate [cytosol]
   Genes: k141_221_254

33. Succinate:aspartate antiporter (periplasm)
   L-Aspartate [periplasm] + Succinate [cytosol] <=> L-Aspartate [cytosol] + Succinate [periplasm]
   Genes: k141_194_172
   Rhea 29343, 29344; MetaNetX MNXR104611

34. Succinate transport via diffusion in (periplasm)
   Succinate [periplasm] <=> Succinate [cytosol]
   Genes: k141_221_254

35. Succinate:fumarate antiporter (periplasm)
   Fumarate [periplasm] + Succinate [cytosol] <=> Fumarate [cytosol] + Succinate [periplasm]
   Genes: k141_194_172
   Rhea 29323, 29324; MetaNetX MNXR104633

36. Fumarate transport via diffusion in (periplasm)
   Fumarate [periplasm] <=> Fumarate [cytosol]
   Genes: k141_221_254

37. Succintate transport via proton symport (3 H) (periplasm)
   3 H+ [periplasm] + Succinate [periplasm] => 3 H+ [cytosol] + Succinate [cytosol]
   Genes: k141_194_172
   MetaNetX MNXR104621

38. Succinate:malate antiporter (periplasm)
   L-Malate [periplasm] + Succinate [cytosol] <=> L-Malate [cytosol] + Succinate [periplasm]
   Genes: k141_194_172
   Rhea 29327, 29328; MetaNetX MNXR97456

39. Succinate:D-tartrate antiporter (periplasm)
   Succinate [cytosol] + D-tartrate [periplasm] <=> Succinate [periplasm] + D-tartrate [cytosol]
   Genes: k141_194_172
   Rhea 34763, 34764; MetaNetX MNXR104642

40. D Tartrate facilitated transport periplasm
   D-tartrate [periplasm] <=> D-tartrate [cytosol]
   Genes: k141_79_139
   Rhea 35199, 35200; MetaNetX MNXR104722

41. L-asparate transport via proton symport (3 H) (periplasm)
   L-Aspartate [periplasm] + 3 H+ [periplasm] => L-Aspartate [cytosol] + 3 H+ [cytosol]
   Genes: k141_194_172
   MetaNetX MNXR96105

42. Butyrate transport via sodium symport (periplasm)
   Butyrate (n-C4:0) [periplasm] + Sodium [periplasm] => Butyrate (n-C4:0) [cytosol] + Sodium [cytosol]
   MetaNetX MNXR96354

43. Benzoate transport in via proton symport (periplasm)
   Benzoate [periplasm] + H+ [periplasm] => Benzoate [cytosol] + H+ [cytosol]
   MetaNetX MNXR96371

44. Calcium transport via ABC system (periplasm), EC 3.6.3.8
   ATP [cytosol] + Calcium [periplasm] + H2O [cytosol] => ADP [cytosol] + Calcium [cytosol] + H+ [cytosol] + Phosphate [cytosol]
   Genes: k141_55_1
   Rhea 18105, 18106; MetaNetX MNXR96434

45. Choline transport via ABC system (periplasm)
   ATP [cytosol] + Choline [periplasm] + H2O [cytosol] => ADP [cytosol] + Choline [cytosol] + H+ [cytosol] + Phosphate [cytosol]
   Genes: k141_27_42 or (k141_27_42 and k141_27_43)
   Rhea 38715, 38716; MetaNetX MNXR96691

46. Chloramphenicol transport via diffusion  periplasm to cytosol
   Chloramphenicol [periplasm] => Chloramphenicol [cytosol]

47. CO2 transporter via diffusion (periplasm)
   CO2 [periplasm] <=> CO2 [cytosol]
   Genes: none (spontaneous)
   MetaNetX MNXR96810

48. Crotonobetaine transport via ABC system (periplasm)
   ATP [cytosol] + Crotonobetaine [periplasm] + H2O [cytosol] => ADP [cytosol] + Crotonobetaine [cytosol] + H+ [cytosol] + Phosphate [cytosol]
   Genes: k141_27_42 and k141_27_43
   MetaNetX MNXR96938

49. Cronobetaine outward transport (H+ antiport)
   Crotonobetaine [periplasm] + H+ [periplasm] <=> Crotonobetaine [cytosol] + H+ [cytosol]
   MetaNetX MNXR96939

50. Copper transport via ABC system (periplasm), EC 3.6.3.4
   ATP [cytosol] + Copper [periplasm] + H2O [cytosol] => ADP [cytosol] + Copper [cytosol] + H+ [cytosol] + Phosphate [cytosol]
   Genes: k141_221_217 or k141_46_71
   Rhea 10376, 10377; MetaNetX MNXR96952

51. Cytidine transport in via proton symport (periplasm)
   Cytidine [periplasm] + H+ [periplasm] => Cytidine [cytosol] + H+ [cytosol]
   Genes: k141_217_22
   Rhea 29983, 29984; MetaNetX MNXR97044

52. Co transport via diffusion (periplasm to cytosol)
   Carbon monoxide [periplasm] <=> Carbon monoxide [cytosol]
   Genes: none (spontaneous)
   MetaNetX MNXR96863

53. Deoxyadenosine transport in via proton symport (periplasm)
   Deoxyadenosine [periplasm] + H+ [periplasm] => Deoxyadenosine [cytosol] + H+ [cytosol]
   Genes: k141_217_22
   Rhea 29979, 29980; MetaNetX MNXR97080

54. D-alanine transport via ABC peptide transporter
   D-Alanine [periplasm] + ATP [cytosol] + H2O [cytosol] => ADP [cytosol] + D-Alanine [cytosol] + H+ [cytosol] + Phosphate [cytosol]
   Genes: k141_0_19

55. Deoxycytidine transport in via proton symport (periplasm)
   Deoxycytidine [periplasm] + H+ [periplasm] => Deoxycytidine [cytosol] + H+ [cytosol]
   Genes: k141_217_22
   Rhea 29975, 29976; MetaNetX MNXR97209

56. Deoxyguanosine transport in via proton symport (periplasm)
   Deoxyguanosine [periplasm] + H+ [periplasm] => Deoxyguanosine [cytosol] + H+ [cytosol]
   Genes: k141_217_22
   MetaNetX MNXR97325

57. Deoxyinosine transport in via proton symport (periplasm)
   Deoxyinosine [periplasm] + H+ [periplasm] => Deoxyinosine [cytosol] + H+ [cytosol]
   Genes: k141_217_22
   Rhea 29971, 29972; MetaNetX MNXR97465

58. Deoxy D ribose transport via proton symport periplasm
   Deoxyribose [periplasm] + H+ [periplasm] => Deoxyribose [cytosol] + H+ [cytosol]
   Genes: k141_82_31
   MetaNetX MNXR97784

59. Deoxyuridine transport in via proton symport (periplasm)
   Deoxyuridine [periplasm] + H+ [periplasm] => Deoxyuridine [cytosol] + H+ [cytosol]
   Genes: k141_217_22
   Rhea 29967, 29968; MetaNetX MNXR97820

60. 1-deoxy-d-xyluose transport
   1-deoxy-D-xylulose [periplasm] + H+ [periplasm] => 1-deoxy-D-xylulose [cytosol] + H+ [cytosol]
   MetaNetX MNXR97834

61. D-lactate transport via proton symport (periplasm)
   H+ [periplasm] + D-Lactate [periplasm] => H+ [cytosol] + D-Lactate [cytosol]
   Genes: k141_194_97
   MetaNetX MNXR97838

62. Ethanolamine transport in via proton symport
   Ethanolamine [periplasm] + H+ [periplasm] => Ethanolamine [cytosol] + H+ [cytosol]
   Genes: k141_131_181
   MetaNetX MNXR97975

63. Ethanol reversible transport via diffusion (periplasm)
   Ethanol [periplasm] <=> Ethanol [cytosol]
   Genes: none (spontaneous)
   Rhea 35267, 35268; MetaNetX MNXR97980

64. Fatty-acid--CoA ligase (pentanoate / valerate transport via vectoral Co-A coupling)
   ATP [cytosol] + Coenzyme A [cytosol] + H+ [periplasm] + Pentanoate [periplasm] => AMP [cytosol] + H+ [cytosol] + Diphosphate [cytosol] + Pentanoyl-CoA [cytosol]
   Genes: k141_194_105 or k141_84_7
   MetaNetX MNXR99203

65. Formaldehyde transport via diffusion (periplasm)
   Formaldehyde [periplasm] <=> Formaldehyde [cytosol]
   Genes: none (spontaneous)
   MetaNetX MNXR99238

66. Iron (III) transport via ABC system (GTP) (periplasm)
   Iron (Fe3+) [periplasm] + GTP [cytosol] + H2O [cytosol] => Iron (Fe3+) [cytosol] + GDP [cytosol] + H+ [cytosol] + Phosphate [cytosol]
   Genes: k141_169_72
   MetaNetX MNXR99513

67. Enterochelin transport2 via ABC system periplasm
   ATP [cytosol] + Enterochelin [cytosol] + H2O [cytosol] => ADP [cytosol] + Enterochelin [periplasm] + H+ [cytosol] + Phosphate [cytosol]
   Genes: k141_221_183
   MetaNetX MNXR99542

68. Fructose transport via PEP:Pyr PTS (f6p generating) (periplasm)
   D-Fructose [periplasm] + Phosphoenolpyruvate [cytosol] => D-Fructose 6-phosphate [cytosol] + Pyruvate [cytosol]
   Genes: k141_186_54
   MetaNetX MNXR99662

69. D-fructose transport via PEP:Pyr PTS (periplasm)
   D-Fructose [periplasm] + Phosphoenolpyruvate [cytosol] => D-Fructose 1-phosphate [cytosol] + Pyruvate [cytosol]
   Genes: k141_186_54
   MetaNetX MNXR99661

70. L-fucose transport via proton symport (periplasm)
   L-Fucose [periplasm] + H+ [periplasm] => L-Fucose [cytosol] + H+ [cytosol]
   Genes: k141_122_11
   MetaNetX MNXR99703

71. Fumarate transport via proton symport (3 H) (periplasm)
   Fumarate [periplasm] + 3 H+ [periplasm] => Fumarate [cytosol] + 3 H+ [cytosol]
   Genes: k141_194_172
   MetaNetX MNXR99712

72. D-galactarte transport via proton symport, reversible (periplasm)
   D-Galactarate [periplasm] + H+ [periplasm] => D-Galactarate [cytosol] + H+ [cytosol]
   Genes: k141_21_3
   MetaNetX MNXR99962

73. D-galactose transport via ABC system (periplasm), EC 3.6.3.17
   ATP [cytosol] + D-Galactose [periplasm] + H2O [cytosol] => ADP [cytosol] + D-Galactose [cytosol] + H+ [cytosol] + Phosphate [cytosol]
   Genes: k141_180_12
   MetaNetX MNXR100023

74. D-glucose transport via ABC system (periplasm), EC 3.6.3.17
   ATP [cytosol] + D-Glucose [periplasm] + H2O [cytosol] => ADP [cytosol] + D-Glucose [cytosol] + H+ [cytosol] + Phosphate [cytosol]
   Genes: k141_180_12 or k141_217_26
   MetaNetX MNXR100236

75. D-glucose transport via PEP:Pyr PTS (periplasm)
   D-Glucose [periplasm] + Phosphoenolpyruvate [cytosol] => D-Glucose 6-phosphate [cytosol] + Pyruvate [cytosol]
   Genes: k141_186_54
   MetaNetX MNXR100237

76. D-glucose transport in via proton symport (periplasm)
   D-Glucose [periplasm] + H+ [periplasm] => D-Glucose [cytosol] + H+ [cytosol]
   Genes: k141_21_47
   MetaNetX MNXR100238

77. L-glutamine transport via ABC system (periplasm), EC 3.6.3.21
   ATP [cytosol] + L-Glutamine [periplasm] + H2O [cytosol] => ADP [cytosol] + L-Glutamine [cytosol] + H+ [cytosol] + Phosphate [cytosol]
   Genes: k141_147_12 or k141_183_31
   Rhea 29895, 29896; MetaNetX MNXR100258

78. 4-aminobutyrate/glutamate antiport (periplasm)
   4-Aminobutanoate [cytosol] + L-Glutamate [periplasm] <=> 4-Aminobutanoate [periplasm] + L-Glutamate [cytosol]
   Genes: k141_147_57
   Rhea 28919, 28920; MetaNetX MNXR100276

79. L-glutamate transport via ABC system (periplasm), EC 3.6.3.21
   ATP [cytosol] + L-Glutamate [periplasm] + H2O [cytosol] => ADP [cytosol] + L-Glutamate [cytosol] + H+ [cytosol] + Phosphate [cytosol]
   Genes: k141_147_12 or k141_27_102 or k141_79_159
   Rhea 29035, 29036; MetaNetX MNXR100299

80. Glycolate transport via proton symport, reversible (periplasm)
   Glycolate [periplasm] + H+ [periplasm] => Glycolate [cytosol] + H+ [cytosol]
   Genes: k141_194_97
   Rhea 29411, 29412; MetaNetX MNXR100334

81. Glycerol transport via channel (periplasm)
   Glycerol [cytosol] <=> Glycerol [periplasm]
   Genes: none (spontaneous)
   Rhea 29675, 29676; MetaNetX MNXR100343

82. Glutathione export via ABC system (cytoplasm to periplasm)
   ATP [cytosol] + Reduced glutathione [cytosol] + H2O [cytosol] => ADP [cytosol] + Reduced glutathione [periplasm] + H+ [cytosol] + Phosphate [cytosol]
   Genes: k141_20_61 or k141_221_183 or (k141_20_61 and k141_221_183) or (k141_20_61 and k141_79_22)
   Rhea 29787, 29788; MetaNetX MNXR100447

83. Guanine transport in via proton symport (periplasm)
   Guanine [periplasm] + H+ [periplasm] => Guanine [cytosol] + H+ [cytosol]
   Genes: k141_144_68
   MetaNetX MNXR100466

84. Guanine transport via diffusion (periplasm)
   Guanine [periplasm] <=> Guanine [cytosol]
   Genes: k141_144_68
   MetaNetX MNXR100465

85. H2O transport via diffusion (periplasm)
   H2O [periplasm] <=> H2O [cytosol]
   Genes: none (spontaneous)
   Rhea 29667, 29668; MetaNetX MNXR98641

86. Hydrogen transport diffusion (periplasm)
   Hydrogen [periplasm] <=> Hydrogen [cytosol]
   Genes: none (spontaneous)
   MetaNetX MNXR100495

87. Mercury  Hg2  transport via diffusion  periplasm to cytoplasm
   Mercury charged 2 [periplasm] => Mercury charged 2 [cytosol]

88. L-isoleucine transport via ABC system (periplasm)
   ATP [cytosol] + H2O [cytosol] + L-Isoleucine [periplasm] => ADP [cytosol] + H+ [cytosol] + L-Isoleucine [cytosol] + Phosphate [cytosol]
   Genes: k141_0_19 or k141_79_157 or k141_79_159 or (k141_147_134 and k141_79_157) or (k141_27_102 and k141_79_157)
   Rhea 29819, 29820; MetaNetX MNXR100821

89. Indole transport via proton symport, irreversible (periplasm)
   H+ [periplasm] + Indole [periplasm] => H+ [cytosol] + Indole [cytosol]
   Genes: k141_171_15 or (k141_133_11 and k141_171_15)
   Rhea 29227, 29228; MetaNetX MNXR100835

90. L-alanyl-L-glutamate transport in via proton symport (periplasm)
   L-alanine-L-glutamate [periplasm] + H+ [periplasm] => L-alanine-L-glutamate [cytosol] + H+ [cytosol]
   Rhea 35131, 35132; MetaNetX MNXR101006

91. L-leucine transport via ABC system (periplasm)
   ATP [cytosol] + H2O [cytosol] + L-Leucine [periplasm] => ADP [cytosol] + H+ [cytosol] + L-Leucine [cytosol] + Phosphate [cytosol]
   Genes: k141_0_19 or k141_79_157 or k141_79_159 or (k141_147_134 and k141_79_157) or (k141_27_102 and k141_79_157)
   Rhea 29807, 29808; MetaNetX MNXR101054

92. L-Lyxose transport via proton symport (periplasm)
   H+ [periplasm] + L-Lyxose [periplasm] => H+ [cytosol] + L-Lyxose [cytosol]
   Genes: k141_84_30
   MetaNetX MNXR101271

93. L-lactate reversible transport via proton symport (periplasm)
   H+ [periplasm] + L-Lactate [periplasm] => H+ [cytosol] + L-Lactate [cytosol]
   Genes: k141_194_97
   Rhea 29415, 29416; MetaNetX MNXR101277

94. Malate transport via proton symport (3 H) (periplasm)
   3 H+ [periplasm] + L-Malate [periplasm] => 3 H+ [cytosol] + L-Malate [cytosol]
   Genes: k141_194_172
   MetaNetX MNXR101371

95. Melibiose transport in via symport (periplasm)
   H+ [periplasm] + Melibiose [periplasm] => H+ [cytosol] + Melibiose [cytosol]
   Genes: k141_11_74
   MetaNetX MNXR138587

96. Methanol reversible transport via diffusion (periplasm)
   Methanol [periplasm] <=> Methanol [cytosol]
   Genes: none (spontaneous)
   Rhea 34871, 34872; MetaNetX MNXR101464

97. 1-O-methyl-Beta-D-glucuronate transport via proton symport (periplasm)
   H+ [periplasm] + 1-O-methyl-Beta-D-glucuronate [periplasm] => H+ [cytosol] + 1-O-methyl-Beta-D-glucuronate [cytosol]
   Genes: k141_11_74

98. L-methionine transport via ABC system (periplasm)
   ATP [cytosol] + H2O [cytosol] + L-Methionine [periplasm] => ADP [cytosol] + H+ [cytosol] + L-Methionine [cytosol] + Phosphate [cytosol]
   Genes: k141_183_22 or k141_219_10 or k141_75_23 or k141_79_159 or (k141_146_14 and k141_183_22) or (k141_146_14 and k141_219_10) or (k141_146_15 and k141_219_10)
   Rhea 29779, 29780; MetaNetX MNXR101489

99. Magnesium transport in via proton symport (periplasm)
   H+ [periplasm] + Magnesium [periplasm] => H+ [cytosol] + Magnesium [cytosol]
   Genes: k141_194_87
   MetaNetX MNXR101553

100. Passive diffusion
   M-Xylene [periplasm] <=> M-Xylene [cytosol]
   MetaNetX MNXR101794

101. Nitrogen exchange, diffusion (periplasm)
   Nitrogen [periplasm] <=> Nitrogen [cytosol]
   MetaNetX MNXR101799

102. Ammonia transport out via proton antiport
   H+ [periplasm] + Ammonium [cytosol] => H+ [cytosol] + Ammonium [periplasm]
   Genes: k141_194_128

103. Nitrate transport via ABC system (periplasm), EC 3.6.3.26
   ATP [cytosol] + H2O [cytosol] + Nitrate [periplasm] => ADP [cytosol] + H+ [cytosol] + Nitrate [cytosol] + Phosphate [cytosol]
   Genes: k141_0_40 or k141_118_95
   Rhea 13181, 13182; MetaNetX MNXR101991

104. Ornithine transport via ABC system (periplasm), EC 3.6.3.21
   ATP [cytosol] + H2O [cytosol] + Ornithine [periplasm] => ADP [cytosol] + H+ [cytosol] + Ornithine [cytosol] + Phosphate [cytosol]
   Genes: k141_217_26 or k141_82_42
   Rhea 29883, 29884; MetaNetX MNXR102222

105. Phosphatidate transport via ABC system (n-C12:0, periplasm)
   ATP [cytosol] + H2O [cytosol] + 1,2-didodecanoyl-sn-glycerol 3-phosphate [cytosol] => ADP [cytosol] + H+ [cytosol] + 1,2-didodecanoyl-sn-glycerol 3-phosphate [periplasm] + Phosphate [cytosol]
   Genes: k141_221_183
   MetaNetX MNXR102304